AGORA2 Bacteroides dorei ERR2221252: Tyrosine metabolism
Organism: Bacteroides dorei ERR2221252
3 reactions and 6 genes.

reaction | equation | compartment | EC | gene rule | PMID
PPND: prephenate dehydrogenase | NAD+ + Prephenate => 3-(4-hydroxyphenyl)pyruvate + CO2 + NADH | cytosol | 1.3.1.12 | ERR2221252.contigs.RAST.CDS.3034 | -
TYRTA: Tyrosine Transaminase | 2-Oxoglutarate + L-tyrosine <=> 3-(4-hydroxyphenyl)pyruvate + L-glutamate | cytosol | 2.6.1.1, 2.6.1.5, 2.6.1.57, 2.6.1.9 | (ERR2221252.contigs.RAST.CDS.843 or ERR2221252.contigs.RAST.CDS.2825 or ERR2221252.contigs.RAST.CDS.2380 or ERR2221252.contigs.RAST.CDS.3032) or ERR2221252.contigs.RAST.CDS.3032 or (ERR2221252.contigs.RAST.CDS.3720 and unknown gene) | -
PPND2: PrephenateNADP+ oxidoreductase(decarboxylating) | NADP+ + Prephenate => 3-(4-hydroxyphenyl)pyruvate + CO2 + NADPH | cytosol | 1.3.1.13 | ERR2221252.contigs.RAST.CDS.3034 | -